inosine-5'-phosphate biosynthesis I in an organism or community that the file does not name
Subsystem of filtered-Reactions.tbl (DriesClose/Validation-PaRMMoSaHN), a genome-scale metabolic model of an organism or community that the file does not name. It holds 3 reactions and 1 gene.

1. N6-(1,2-dicarboxyethyl)AMP AMP-lyase (fumarate-forming), EC 4.3.2.2
   Adenylosuccinate <-> AMP + Fumarate  (cytosol)
   KEGG R01083; MetaNetX MNXR95493

2. 1-(5'-Phosphoribosyl)-5-amino-4-(N-succinocarboxamide)-imidazole AMP-lyase, EC 4.3.2.2
   SAICAR <-> H+ + Fumarate + AICAR  (cytosol)
   MetaNetX MNXR95494

3. 1-(5-Phosphoribosyl)-5-amino-4-carboxyimidazole:L-aspartate ligase (ADP-forming), EC 6.3.2.6
   ATP + L-Aspartate + 5'-Phosphoribosyl-4-carboxy-5-aminoimidazole -> H+ + ADP + Phosphate + SAICAR  (cytosol)
   Genes: KMAKEL_20465
   MetaNetX MNXR103158